Transport in an organism that the file does not name
Subsystem of OptFlux repository model iKF1028, a genome-scale metabolic model of an organism that the file does not name. It holds 112 reactions.
The model file names no subsystems; reactions are grouped by the subsystem or pathway that their identifiers have in BiGG, VMH, KEGG or MetaCyc, so a group may be only a fragment of its pathway.

1. D-gluconate transport via proton symport, reversible (RR08758)
   D-Gluconic acid [extra_organism] + H+ [extra_organism] ⇌ H+ [cytosol] + D-Gluconic acid [cytosol]

2. NH3t (RR08678)
   NH4+ [extra_organism] ⇌ NH4+ [cytosol]

3. FORt (RR08730)
   Formate [extra_organism] ⇌ Formate [cytosol]

4. probable AGCS sodium/alanine/glycine symporter (RR09910)
   L-Alanine [extra_organism] + Sodium [extra_organism] ⇌ Sodium [cytosol] + L-Alanine [cytosol]

5. glycerol transport via channel (RR08739)
   Glycerol [cytosol] ⇌ Glycerol [extra_organism]

6. D-glucarate transport via proton symport, reversible (RR08624)
   D-Glucarate [extra_organism] + H+ [extra_organism] ⇌ D-Glucarate [cytosol] + H+ [cytosol]

7. GALCTNt2r (RR08720)
   H+ [extra_organism] + D-Galactonate [extra_organism] ⇌ H+ [cytosol] + D-Galactonate [cytosol]

8. L-tyrosine reversible transport via proton symport (RR08847)
   L-Tyrosine [extra_organism] + H+ [extra_organism] ⇌ H+ [cytosol] + L-Tyrosine [cytosol]

9. glycine reversible transport via proton symport (RR08706)
   Glycine [extra_organism] + H+ [extra_organism] ⇌ H+ [cytosol] + Glycine [cytosol]

10. Ca2+:H+ antiporter (RR10642)
   H+ [extra_organism] + Calcium [cytosol] ⇌ Calcium [extra_organism] + H+ [cytosol]

11. calcium / sodium antiporter (RR10640)
   Sodium [extra_organism] + Calcium [cytosol] ⇌ Sodium [cytosol] + Calcium [extra_organism]

12. Pyroglutamic acid transport via diffusion (RR10630)
   5-Oxoproline [extra_organism] ⇌ 5-Oxoproline [cytosol]

13. citrate/malate transporter (RR10650)
   Citrate [extra_organism] + (S)-Malate [extra_organism] ⇌ Citrate [cytosol] + (S)-Malate [cytosol]

14. citrate transport in/out via proton symport (RR10079)
   H+ [extra_organism] + Citrate [extra_organism] ⇌ Citrate [cytosol] + H+ [cytosol]

15. (R)-3-Hydroxybutanoate transport via H+ symport (RR10613)
   H+ [extra_organism] + (R)-3-Hydroxybutanoate [extra_organism] ⇌ H+ [cytosol] + (R)-3-Hydroxybutanoate [cytosol]

16. cobalt transport in/out via permease (no H+) (RR10068)
   Cobalt [cytosol] ⇌ Cobalt [extra_organism]

17. ACt2r (RR08664)
   H+ [extra_organism] + Acetate [extra_organism] ⇌ Acetate [cytosol] + H+ [cytosol]

18. AKGt2r (RR08763)
   2-Oxoglutarate [extra_organism] + H+ [extra_organism] ⇌ H+ [cytosol] + 2-Oxoglutarate [cytosol]

19. GLUt2r (RR08749)
   L-Glutamate [extra_organism] + H+ [extra_organism] ⇌ H+ [cytosol] + L-Glutamate [cytosol]

20. sodium proton antiporter (H:NA is 1:1) (RR08696)
   Sodium [cytosol] + H+ [extra_organism] ⇌ Sodium [extra_organism] + H+ [cytosol]

21. cis Aconitate transport via diffusion (RR10636)
   cis-Aconitate [extra_organism] ⇌ cis-Aconitate [cytosol]

22. 2-dehydro-3-deoxy-D-gluconate transport via proton symport, reversible (RR08760)
   H+ [extra_organism] + 2-Dehydro-3-deoxy-D-gluconate [extra_organism] ⇌ H+ [cytosol] + 2-Dehydro-3-deoxy-D-gluconate [cytosol]

23. Glycoaldehydye reversible transport (RR10027)
   Glycolaldehyde [extra_organism] ⇌ Glycolaldehyde [cytosol]

24. CO2 transporter via diffusion (RR08672)
   CO2 [extra_organism] ⇌ CO2 [cytosol]

25. Succinamic acid transport via proton (RR10654)
   Succinamic Acid [extra_organism] + 2 H+ [extra_organism] ⇌ 2 H+ [cytosol] + Succinamic Acid [cytosol]

26. O2t (RR08670)
   Oxygen [extra_organism] ⇌ Oxygen [cytosol]

27. phosphate reversible transport via symport (RR08812)
   Orthophosphate [extra_organism] + H+ [extra_organism] ⇌ Orthophosphate [cytosol] + H+ [cytosol]

28. L-tryptophan reversible transport via proton symport (RR08843)
   L-Tryptophan [extra_organism] + H+ [extra_organism] ⇌ L-Tryptophan [cytosol] + H+ [cytosol]

29. H2O transport via diffusion (RR08674)
   H2O [extra_organism] ⇌ H2O [cytosol]

30. Quinic acid transport via proton (RR10632)
   Quinate [extra_organism] + H+ [extra_organism] ⇌ Quinate [cytosol] + H+ [cytosol]

31. D-lactate transport via proton symport (RR08772)
   H+ [extra_organism] + (R)-Lactate [extra_organism] ⇌ H+ [cytosol] + (R)-Lactate [cytosol]

32. inositol transport via sodium symport (RR10620)
   myo-Inositol [extra_organism] + Sodium [extra_organism] ⇌ Sodium [cytosol] + myo-Inositol [cytosol]

33. L-LACt2r (RR08776)
   L-Lactate [extra_organism] + H+ [extra_organism] ⇌ H+ [cytosol] + L-Lactate [cytosol]

34. Propionate transport via diffusion (IR10624)
   Propanoate [extra_organism] → Propanoate [cytosol]

35. THMDt2 (IR08810)
   Thymidine [extra_organism] + H+ [extra_organism] → H+ [cytosol] + Thymidine [cytosol]

36. THD2 (IR08608)
   2 H+ [extra_organism] + NADH [cytosol] + NADP+ [cytosol] → NAD+ [cytosol] + 2 H+ [cytosol] + NADPH [cytosol]

37. THRabc (IR08768)
   L-Threonine [extra_organism] + ATP [cytosol] + H2O [cytosol] → Orthophosphate [cytosol] + H+ [cytosol] + ADP [cytosol] + L-Threonine [cytosol]

38. L-Serine transport via ABC system (IR10005)
   ATP [cytosol] + L-Serine [extra_organism] + H2O [cytosol] → L-Serine [cytosol] + Orthophosphate [cytosol] + H+ [cytosol] + ADP [cytosol]

39. BDSF release (IR10657)
   cis-2-Dodecenoic acid [cytosol] → cis-2-Dodecenoic acid [extra_organism]

40. GALabc (IR08791)
   ATP [cytosol] + D-Galactose [extra_organism] + H2O [cytosol] → Orthophosphate [cytosol] + H+ [cytosol] + D-Galactose [cytosol] + ADP [cytosol]

41. Potassium ABC transporter (IR08762)
   Potassium [extra_organism] + ATP [cytosol] + H2O [cytosol] → Potassium [cytosol] + Orthophosphate [cytosol] + H+ [cytosol] + ADP [cytosol]

42. ILEabc (IR08767)
   L-Isoleucine [extra_organism] + ATP [cytosol] + H2O [cytosol] → L-Isoleucine [cytosol] + Orthophosphate [cytosol] + H+ [cytosol] + ADP [cytosol]

43. L-methionine transport via ABC system (IR08789)
   L-Methionine [extra_organism] + ATP [cytosol] + H2O [cytosol] → Orthophosphate [cytosol] + H+ [cytosol] + L-Methionine [cytosol] + ADP [cytosol]

44. SUCpts (IR08827)
   Phosphoenolpyruvate [cytosol] + Sucrose [extra_organism] → Sucrose 6-phosphate [cytosol] + Pyruvate [cytosol]

45. probable AGCS sodium/alanine/glycine symporter (IR10028)
   Sodium [extra_organism] + Glycine [extra_organism] → Sodium [cytosol] + Glycine [cytosol]

46. CYTBO3 (IR08596)
   Oxygen [cytosol] + 5 H+ [cytosol] + 2 Ubiquinol-8 [cytosol] → 2 Ubiquinone-8 [cytosol] + 5 H+ [extra_organism] + 2 H2O [cytosol]

47. Malate transport via proton symport (2 H) (IR08711)
   2 H+ [extra_organism] + (S)-Malate [extra_organism] → 2 H+ [cytosol] + (S)-Malate [cytosol]

48. cobalt transport out via antiport (IR09939)
   Cobalt [cytosol] + H+ [extra_organism] → H+ [cytosol] + Cobalt [extra_organism]

49. ASPabc (IR08746)
   L-Aspartate [extra_organism] + ATP [cytosol] + H2O [cytosol] → Orthophosphate [cytosol] + H+ [cytosol] + ADP [cytosol] + L-Aspartate [cytosol]

50. ferrichrome transport via ABC system (IR09956)
   ATP [cytosol] + Ferrichrome [extra_organism] + H2O [cytosol] → Ferrichrome [cytosol] + Orthophosphate [cytosol] + H+ [cytosol] + ADP [cytosol]

51. L-lysine transport via ABC system (IR08755)
   L-Lysine [extra_organism] + ATP [cytosol] + H2O [cytosol] → Orthophosphate [cytosol] + L-Lysine [cytosol] + H+ [cytosol] + ADP [cytosol]

52. Lipopolysaccharide transport via ABC (IR10656)
   ATP [cytosol] + BCJ_acolipa [cytosol] + H2O [cytosol] → BCJ_acolipa [extra_organism] + Orthophosphate [cytosol] + ADP [cytosol]

53. 5mta transport irreversible, extracellular (IR09905)
   5'-Methylthioadenosine [cytosol] → 5'-Methylthioadenosine [extra_organism]

54. L-histidine transport via ABC system (IR08754)
   L-Histidine [extra_organism] + ATP [cytosol] + H2O [cytosol] → Orthophosphate [cytosol] + H+ [cytosol] + ADP [cytosol] + L-Histidine [cytosol]

55. HHL release (IR10585)
   N-Hexanoyl-L-homoserine lactone [cytosol] → N-Hexanoyl-L-homoserine lactone [extra_organism]

56. LEUabc (IR08771)
   ATP [cytosol] + L-Leucine [extra_organism] + H2O [cytosol] → Orthophosphate [cytosol] + H+ [cytosol] + ADP [cytosol] + L-Leucine [cytosol]

57. L-asparagine transport via ABC system (IR08659)
   ATP [cytosol] + L-Asparagine [extra_organism] + H2O [cytosol] → Orthophosphate [cytosol] + H+ [cytosol] + ADP [cytosol] + L-Asparagine [cytosol]

58. L-glutamine transport via ABC system (IR08738)
   L-Glutamine [extra_organism] + ATP [cytosol] + H2O [cytosol] → Orthophosphate [cytosol] + H+ [cytosol] + ADP [cytosol] + L-Glutamine [cytosol]

59. taurine transport via ABC system (IR08840)
   ATP [cytosol] + Taurine [extra_organism] + H2O [cytosol] → Orthophosphate [cytosol] + H+ [cytosol] + ADP [cytosol] + Taurine [cytosol]

60. Glucose-6-phosphate transport via phosphate antiport (IR08851)
   2 Orthophosphate [cytosol] + D-Glucose 6-phosphate [extra_organism] → 2 Orthophosphate [extra_organism] + D-Glucose 6-phosphate [cytosol]

61. URIt2r (IR08864)
   Uridine [extra_organism] + H+ [extra_organism] → H+ [cytosol] + Uridine [cytosol]

62. Ferroxamine transport via ABC system (IR10054)
   Fe-enterobactin [extra_organism] + ATP [cytosol] + H2O [cytosol] → Orthophosphate [cytosol] + H+ [cytosol] + ADP [cytosol] + Fe-enterobactin [cytosol]

63. ARGabc (IR08753)
   ATP [cytosol] + L-Arginine [extra_organism] + H2O [cytosol] → L-Arginine [cytosol] + Orthophosphate [cytosol] + H+ [cytosol] + ADP [cytosol]

64. GLCpts (IR08828)
   Phosphoenolpyruvate [cytosol] + D-Glucose [extra_organism] → D-Glucose 6-phosphate [cytosol] + Pyruvate [cytosol]

65. thiamine transport via ABC system (IR08836)
   ATP [cytosol] + Thiamin [extra_organism] + H2O [cytosol] → Orthophosphate [cytosol] + H+ [cytosol] + ADP [cytosol] + Thiamin [cytosol]

66. Copper export via ATPase (IR09941)
   ATP [cytosol] + Copper [cytosol] + H2O [cytosol] → Orthophosphate [cytosol] + H+ [cytosol] + Copper [extra_organism] + ADP [cytosol]

67. SUCCt2_2 (IR08712)
   Succinate [extra_organism] + 2 H+ [extra_organism] → Succinate [cytosol] + 2 H+ [cytosol]

68. cytochrome oxidase bd (ubiquinol-8: 2 protons) (IR00057)
   Oxygen [cytosol] + 8 H+ [cytosol] + 4 Ferrocytochrome c [cytosol] → 4 Ferricytochrome c [cytosol] + 4 H+ [extra_organism] + 2 H2O [cytosol]

69. L-carnitine transport via ABC system (IR09940)
   ATP [cytosol] + L-Carnitine [extra_organism] + H2O [cytosol] → Orthophosphate [cytosol] + H+ [cytosol] + L-Carnitine [cytosol] + ADP [cytosol]

70. Nitrate ABC transport (IR09733)
   ATP [cytosol] + Nitrate [extra_organism] + H2O [cytosol] → Nitrate [cytosol] + Orthophosphate [cytosol] + H+ [cytosol] + ADP [cytosol]

71. Nitrate reductase (Ubiquinol-8) (IR08603)
   Nitrate [cytosol] + 2 H+ [cytosol] + Ubiquinol-8 [cytosol] → Ubiquinone-8 [cytosol] + 2 H+ [extra_organism] + Nitrite [cytosol] + H2O [cytosol]

72. nitrate transport in via proton symport (IR10074)
   H+ [extra_organism] + Nitrite [cytosol] → H+ [cytosol] + Nitrite [extra_organism]

73. Hydroxy-L-proline transport via ABC (IR10639)
   ATP [cytosol] + 4-Hydroxy-L-proline [extra_organism] + H2O [cytosol] → Orthophosphate [cytosol] + H+ [cytosol] + 4-Hydroxy-L-proline [cytosol] + ADP [cytosol]

74. PROt4 (IR08831)
   L-Proline [extra_organism] + Sodium [extra_organism] → Sodium [cytosol] + L-Proline [cytosol]

75. TREpts (IR08830)
   alpha,alpha-Trehalose [extra_organism] + Phosphoenolpyruvate [cytosol] → Pyruvate [cytosol] + alpha,alpha'-Trehalose 6-phosphate [cytosol]

76. SULabc (IR08708)
   ATP [cytosol] + Sulfate [extra_organism] + H2O [cytosol] → Orthophosphate [cytosol] + H+ [cytosol] + ADP [cytosol] + Sulfate [cytosol]

77. ATP synthase (four protons for one ATP) (IR08593)
   Orthophosphate [cytosol] + 4 H+ [extra_organism] + ADP [cytosol] → ATP [cytosol] + 3 H+ [cytosol] + H2O [cytosol]

78. ubiquinol--cytochrome c reductase (IR09346)
   2 Ferricytochrome [cytosol] + Ubiquinol-8 [cytosol] → Ubiquinone-8 [cytosol] + 2 H+ [extra_organism] + 2 Ferrocytochrome [cytosol]

79. HHQ release (IR10658)
   2-heptyl-4-quinolone [cytosol] → 2-heptyl-4-quinolone [extra_organism]

80. CYSabc (IR08663)
   L-Cysteine [extra_organism] + ATP [cytosol] + H2O [cytosol] → L-Cysteine [cytosol] + Orthophosphate [cytosol] + H+ [cytosol] + ADP [cytosol]

81. OHL release (IR10587)
   N-Octanoyl-L-homoserine lactone [cytosol] → N-Octanoyl-L-homoserine lactone [extra_organism]

82. L-aspartate transport in via proton symport (IR08748)
   L-Aspartate [extra_organism] + H+ [extra_organism] → H+ [cytosol] + L-Aspartate [cytosol]

83. NADH6 (IR08605)
   Ubiquinone-8 [cytosol] + 3 H+ [cytosol] + NADH [cytosol] → NAD+ [cytosol] + 2 H+ [extra_organism] + Ubiquinol-8 [cytosol]

84. H+/K+-exchanging ATPase (IR10649)
   Potassium [extra_organism] + ATP [cytosol] + H+ [cytosol] + H2O [cytosol] → Potassium [cytosol] + Orthophosphate [cytosol] + 2 H+ [extra_organism] + ADP [cytosol]

85. SPMDabc (IR08816)
   Spermidine [extra_organism] + ATP [cytosol] + H2O [cytosol] → Spermidine [cytosol] + Orthophosphate [cytosol] + H+ [cytosol] + ADP [cytosol]

86. Shikimate transporter via proton (IR10652)
   H+ [extra_organism] + Shikimate [extra_organism] → H+ [cytosol] + Shikimate [cytosol]

87. malonate transport (IR10033)
   Sodium [extra_organism] + Malonate [extra_organism] → Sodium [cytosol] + Malonate [cytosol]

88. phosphate transport via ABC system (IR08824)
   Orthophosphate [extra_organism] + ATP [cytosol] + H2O [cytosol] → 2 Orthophosphate [cytosol] + H+ [cytosol] + ADP [cytosol]

89. putrescine transport via ABC system (IR08815)
   Putrescine [extra_organism] + ATP [cytosol] + H2O [cytosol] → Orthophosphate [cytosol] + H+ [cytosol] + Putrescine [cytosol] + ADP [cytosol]

90. putrescine/ornithine antiporter (RR08817)
   Putrescine [extra_organism] + L-Ornithine [cytosol] ⇌ Putrescine [cytosol] + L-Ornithine [extra_organism]

91. ornithine transport via ABC system (IR08752)
   ATP [cytosol] + L-Ornithine [extra_organism] + H2O [cytosol] → Orthophosphate [cytosol] + L-Ornithine [cytosol] + H+ [cytosol] + ADP [cytosol]

92. peptide transport in via ABC transport (IR10065)
   ATP [cytosol] + peptide [extra_organism] + H2O [cytosol] → Orthophosphate [cytosol] + H+ [cytosol] + peptide [cytosol] + ADP [cytosol]

93. iron (II) transport via ABC system (IR08729)
   Iron [extra_organism] + ATP [cytosol] + H2O [cytosol] → Orthophosphate [cytosol] + H+ [cytosol] + ADP [cytosol] + Iron [cytosol]

94. L-alanine transport via ABC system (IR08769)
   L-Alanine [extra_organism] + ATP [cytosol] + H2O [cytosol] → Orthophosphate [cytosol] + H+ [cytosol] + L-Alanine [cytosol] + ADP [cytosol]

95. GLUabc (IR08747)
   ATP [cytosol] + L-Glutamate [extra_organism] + H2O [cytosol] → Orthophosphate [cytosol] + H+ [cytosol] + ADP [cytosol] + L-Glutamate [cytosol]

96. VALabc (IR08770)
   ATP [cytosol] + L-Valine [extra_organism] + H2O [cytosol] → Orthophosphate [cytosol] + H+ [cytosol] + L-Valine [cytosol] + ADP [cytosol]

97. Chloride transport via proton antiprot (2:1) (IR10644)
   H+ [cytosol] + Cl- [extra_organism] → Cl- [cytosol] + H+ [extra_organism]

98. N-Acetyl-D-glucosamine transport via PTS (IR10623)
   Phosphoenolpyruvate [cytosol] + N-Acetyl-D-glucosamine [extra_organism] → Pyruvate [cytosol] + N-Acetyl-D-glucosamine 6-phosphate [cytosol]

99. SUCCabc (IR08644)
   ATP [cytosol] + Succinate [extra_organism] + H2O [cytosol] → Succinate [cytosol] + Orthophosphate [cytosol] + H+ [cytosol] + ADP [cytosol]

100. L-proline transport via ABC system (IR08823)
   L-Proline [extra_organism] + ATP [cytosol] + H2O [cytosol] → L-Proline [cytosol] + Orthophosphate [cytosol] + H+ [cytosol] + ADP [cytosol]

101. Aspartate transport via proton symport (2 H) (IR08709)
   L-Aspartate [extra_organism] + 2 H+ [extra_organism] → 2 H+ [cytosol] + L-Aspartate [cytosol]

102. PHEt2r (IR08685)
   L-Phenylalanine [extra_organism] + H+ [extra_organism] → L-Phenylalanine [cytosol] + H+ [cytosol]

103. ABUTt2 (IR08734)
   4-Aminobutanoate [extra_organism] + H+ [extra_organism] → 4-Aminobutanoate [cytosol] + H+ [cytosol]

104. L-Hydroxyproline transport via sodium (IR10653)
   Sodium [extra_organism] + 4-Hydroxy-L-proline [extra_organism] → Sodium [cytosol] + 4-Hydroxy-L-proline [cytosol]

105. nickel transport in/out via permease (no H+) (RR10073)
   Nickel [cytosol] ⇌ Nickel [extra_organism]

106. nickel transport via ABC system (IR09982)
   Nickel [extra_organism] + ATP [cytosol] + H2O [cytosol] → Orthophosphate [cytosol] + H+ [cytosol] + ADP [cytosol] + Nickel [cytosol]

107. magnesium transport in/out via permease (no H+) (RR10072)
   Magnesium [cytosol] ⇌ Magnesium [extra_organism]

108. magnesium transport via ABC system irreversible (IR10064)
   Magnesium [extra_organism] + ATP [cytosol] + H2O [cytosol] → Orthophosphate [cytosol] + H+ [cytosol] + ADP [cytosol] + Magnesium [cytosol]

109. citrate transport in via Mg complex (IR09937)
   Magnesium [extra_organism] + H+ [extra_organism] + Citrate [extra_organism] → Citrate [cytosol] + H+ [cytosol] + Magnesium [cytosol]

110. fumarate transport in/out via proton symport (IR10080)
   Fumarate [extra_organism] + H+ [extra_organism] → H+ [cytosol] + Fumarate [cytosol]

111. fumarate transport in/out via proton symport (R) (IR10105)
   H+ [cytosol] + Fumarate [cytosol] → Fumarate [extra_organism] + H+ [extra_organism]

112. Fumarate transport via proton symport (2 H) (IR08710)
   Fumarate [extra_organism] + 2 H+ [extra_organism] → 2 H+ [cytosol] + Fumarate [cytosol]